Biosynthesis of amino acids - Caulobacter sp. FWC26
KEGG pathway cauf01230
Organism: Caulobacter sp. FWC26 (Prokaryotes > Bacteria > Alphaproteobacteria > Caulobacter)
Genes are placed on KEGG's reference pathway by orthology. The organism may not use every step.
Only part of this genome's gene assignments is listed here.
Class: Pathway map

Valine/isoleucine biosynthesis, pyruvate => valine / 2-oxobutanoate => isoleucine (module M00019, complete in this genome)
(1) Pyruvate => (S)-2-Acetolactate. (S)-2-Acetolactate + CO2 <=> 2 Pyruvate (R00226, EC 2.2.1.6). Catalysed by acetolactate synthase I/II/III large subunit: CSW63_03675, CSW63_09850, CSW63_20540; acetolactate synthase I/III small subunit: ilvN (CSW63_09845).
(2) (S)-2-Acetolactate <=> 3-Hydroxy-3-methyl-2-oxobutanoic acid (R05071, EC 1.1.1.86). Catalysed by ketol-acid reductoisomerase: ilvC (CSW63_09735).
(3) 3-Hydroxy-3-methyl-2-oxobutanoic acid => (R)-2,3-Dihydroxy-3-methylbutanoate. (R)-2,3-Dihydroxy-3-methylbutanoate + NADP+ <=> 3-Hydroxy-3-methyl-2-oxobutanoic acid + NADPH + H+ (R04440, EC 1.1.1.86). Catalysed by ketol-acid reductoisomerase: ilvC.
* Alternative to steps 2-3: (S)-2-Acetolactate => (R)-2,3-Dihydroxy-3-methylbutanoate. (R)-2,3-Dihydroxy-3-methylbutanoate + NADP+ <=> (S)-2-Acetolactate + NADPH + H+ (R04439, EC 1.1.1.86). Catalysed by ketol-acid reductoisomerase: ilvC.
(4) (R)-2,3-Dihydroxy-3-methylbutanoate => 3-Methyl-2-oxobutanoic acid. (R)-2,3-Dihydroxy-3-methylbutanoate <=> 3-Methyl-2-oxobutanoic acid + H2O (R04441, EC 4.2.1.9). Catalysed by dihydroxy-acid dehydratase: CSW63_06225.
(5) 3-Methyl-2-oxobutanoic acid <=> L-Valine. L-Valine + 2-Oxoglutarate <=> 3-Methyl-2-oxobutanoic acid + L-Glutamate (R01214, EC 2.6.1.42). Catalysed by branched-chain amino acid aminotransferase: CSW63_06680, CSW63_06805.
(6) New starting compound: 2-Oxobutanoate => (S)-2-Aceto-2-hydroxybutanoate. Pyruvate + 2-Oxobutanoate <=> (S)-2-Aceto-2-hydroxybutanoate + CO2 (R08648, EC 2.2.1.6). Catalysed by acetolactate synthase I/II/III large subunit: CSW63_03675, CSW63_09850, CSW63_20540; acetolactate synthase I/III small subunit: ilvN.
(7) (S)-2-Aceto-2-hydroxybutanoate <=> (R)-3-Hydroxy-3-methyl-2-oxopentanoate (R05069, EC 1.1.1.86). Catalysed by ketol-acid reductoisomerase: ilvC.
(8) (R)-3-Hydroxy-3-methyl-2-oxopentanoate => (R)-2,3-Dihydroxy-3-methylpentanoate. (R)-2,3-Dihydroxy-3-methylpentanoate + NADP+ <=> (R)-3-Hydroxy-3-methyl-2-oxopentanoate + NADPH + H+ (R05068, EC 1.1.1.86). Catalysed by ketol-acid reductoisomerase: ilvC.
(9) (R)-2,3-Dihydroxy-3-methylpentanoate => (S)-3-Methyl-2-oxopentanoic acid. (R)-2,3-Dihydroxy-3-methylpentanoate <=> (S)-3-Methyl-2-oxopentanoic acid + H2O (R05070, EC 4.2.1.9). Catalysed by dihydroxy-acid dehydratase: CSW63_06225.
(10) (S)-3-Methyl-2-oxopentanoic acid <=> L-Isoleucine. L-Isoleucine + 2-Oxoglutarate <=> (S)-3-Methyl-2-oxopentanoic acid + L-Glutamate (R02199, EC 2.6.1.42). Catalysed by branched-chain amino acid aminotransferase: CSW63_06680, CSW63_06805.

Lysine biosynthesis, succinyl-DAP pathway, aspartate => lysine (module M00016, complete in this genome)
(1) L-Aspartate => 4-Phospho-L-aspartate. ATP + L-Aspartate <=> ADP + 4-Phospho-L-aspartate (R00480, EC 2.7.2.4). Catalysed by aspartate kinase: CSW63_18935.
(2) 4-Phospho-L-aspartate => L-Aspartate 4-semialdehyde. L-Aspartate 4-semialdehyde + Orthophosphate + NADP+ <=> 4-Phospho-L-aspartate + NADPH + H+ (R02291, EC 1.2.1.11). Catalysed by aspartate-semialdehyde dehydrogenase: CSW63_02625, CSW63_21295.
(3) L-Aspartate 4-semialdehyde => (2S,4S)-4-Hydroxy-2,3,4,5-tetrahydrodipicolinate. L-Aspartate 4-semialdehyde + Pyruvate <=> (2S,4S)-4-Hydroxy-2,3,4,5-tetrahydrodipicolinate + H2O (R10147, EC 4.3.3.7). Catalysed by 4-hydroxy-tetrahydrodipicolinate synthase: CSW63_09285.
(4) (2S,4S)-4-Hydroxy-2,3,4,5-tetrahydrodipicolinate => 2,3,4,5-Tetrahydrodipicolinate. 2,3,4,5-Tetrahydrodipicolinate + NAD+ + H2O <=> (2S,4S)-4-Hydroxy-2,3,4,5-tetrahydrodipicolinate + NADH + H+ (R04198, EC 1.17.1.8). Catalysed by 4-hydroxy-tetrahydrodipicolinate reductase: CSW63_22075. Alternatively: 2,3,4,5-Tetrahydrodipicolinate + NADP+ + H2O <=> (2S,4S)-4-Hydroxy-2,3,4,5-tetrahydrodipicolinate + NADPH + H+ (R04199, EC 1.17.1.8). Catalysed by 4-hydroxy-tetrahydrodipicolinate reductase: CSW63_22075.
(5) 2,3,4,5-Tetrahydrodipicolinate => N-Succinyl-2-L-amino-6-oxoheptanedioate. Succinyl-CoA + 2,3,4,5-Tetrahydrodipicolinate + H2O <=> CoA + N-Succinyl-2-L-amino-6-oxoheptanedioate (R04365, EC 2.3.1.117). Catalysed by 2,3,4,5-tetrahydropyridine-2,6-dicarboxylate N-succinyltransferase: dapD (CSW63_21150).
(6) N-Succinyl-2-L-amino-6-oxoheptanedioate => N-Succinyl-LL-2,6-diaminoheptanedioate. N-Succinyl-LL-2,6-diaminoheptanedioate + 2-Oxoglutarate <=> N-Succinyl-2-L-amino-6-oxoheptanedioate + L-Glutamate (R04475, EC 2.6.1.17). Catalysed by acetylornithine/N-succinyldiaminopimelate aminotransferase: CSW63_16130; N-succinyldiaminopimelate aminotransferase: CSW63_19535.
(7) N-Succinyl-LL-2,6-diaminoheptanedioate => LL-2,6-Diaminoheptanedioate. N-Succinyl-LL-2,6-diaminoheptanedioate + H2O <=> Succinate + LL-2,6-Diaminoheptanedioate (R02734, EC 3.5.1.18). Catalysed by succinyl-diaminopimelate desuccinylase: CSW63_21185.
(8) LL-2,6-Diaminoheptanedioate <=> meso-2,6-Diaminoheptanedioate (R02735, EC 5.1.1.7). Catalysed by diaminopimelate epimerase: CSW63_22790.
(9) meso-2,6-Diaminoheptanedioate => L-Lysine. meso-2,6-Diaminoheptanedioate <=> L-Lysine + CO2 (R00451, EC 4.1.1.20). Catalysed by diaminopimelate decarboxylase: lysA (CSW63_15940).

Shikimate pathway, phosphoenolpyruvate + erythrose-4P => chorismate (module M00022, complete in this genome)
(1) Phosphoenolpyruvate + D-Erythrose 4-phosphate => 2-Dehydro-3-deoxy-D-arabino-heptonate 7-phosphate. Phosphoenolpyruvate + D-Erythrose 4-phosphate + H2O <=> 2-Dehydro-3-deoxy-D-arabino-heptonate 7-phosphate + Orthophosphate (R01826, EC 2.5.1.54). Catalysed by 3-deoxy-7-phosphoheptulonate synthase: CSW63_13365, CSW63_16420.
(2) 2-Dehydro-3-deoxy-D-arabino-heptonate 7-phosphate => 3-Dehydroquinate. 2-Dehydro-3-deoxy-D-arabino-heptonate 7-phosphate <=> 3-Dehydroquinate + Orthophosphate (R03083, EC 4.2.3.4). Catalysed by 3-dehydroquinate synthase: CSW63_06415.
(3) 3-Dehydroquinate => 3-Dehydroshikimate. 3-Dehydroquinate <=> 3-Dehydroshikimate + H2O (R03084, EC 4.2.1.10). Catalysed by 3-dehydroquinate dehydratase II: aroQ (CSW63_12455).
(4) 3-Dehydroshikimate => Shikimate. Shikimate + NADP+ <=> 3-Dehydroshikimate + NADPH + H+ (R02413, EC 1.1.1.25). Catalysed by shikimate dehydrogenase: aroE (CSW63_23205).
(5) Shikimate => Shikimate 3-phosphate. ATP + Shikimate <=> ADP + Shikimate 3-phosphate (R02412, EC 2.7.1.71). Catalysed by shikimate kinase: CSW63_06420.
(6) Shikimate 3-phosphate => 5-O-(1-Carboxyvinyl)-3-phosphoshikimate. Phosphoenolpyruvate + Shikimate 3-phosphate <=> Orthophosphate + 5-O-(1-Carboxyvinyl)-3-phosphoshikimate (R03460, EC 2.5.1.19). Catalysed by 3-phosphoshikimate 1-carboxyvinyltransferase: aroA (CSW63_22310).
(7) 5-O-(1-Carboxyvinyl)-3-phosphoshikimate => Chorismate. 5-O-(1-Carboxyvinyl)-3-phosphoshikimate <=> Chorismate + Orthophosphate (R01714, EC 4.2.3.5). Catalysed by chorismate synthase: CSW63_05765.

Tryptophan biosynthesis, chorismate => tryptophan (module M00023, complete in this genome)
(1) Chorismate => Anthranilate. Chorismate + Ammonia <=> Anthranilate + Pyruvate + H2O (R00985, EC 4.1.3.27). Catalysed by anthranilate synthase component I: trpE (CSW63_12520); anthranilate synthase component II: CSW63_12530. Alternatively: Chorismate + L-Glutamine <=> Anthranilate + Pyruvate + L-Glutamate (R00986, EC 4.1.3.27). Catalysed by anthranilate synthase component I: trpE; anthranilate synthase component II: CSW63_12530.
(2) Anthranilate => N-(5-Phospho-D-ribosyl)anthranilate. N-(5-Phospho-D-ribosyl)anthranilate + Diphosphate <=> Anthranilate + 5-Phospho-alpha-D-ribose 1-diphosphate (R01073, EC 2.4.2.18). Catalysed by anthranilate phosphoribosyltransferase: trpD (CSW63_12535).
(3) N-(5-Phospho-D-ribosyl)anthranilate <=> 1-(2-Carboxyphenylamino)-1-deoxy-D-ribulose 5-phosphate (R03509, EC 5.3.1.24). Catalysed by phosphoribosylanthranilate isomerase: CSW63_02265.
(4) 1-(2-Carboxyphenylamino)-1-deoxy-D-ribulose 5-phosphate => Indoleglycerol phosphate. 1-(2-Carboxyphenylamino)-1-deoxy-D-ribulose 5-phosphate <=> Indoleglycerol phosphate + CO2 + H2O (R03508, EC 4.1.1.48). Catalysed by indole-3-glycerol phosphate synthase: trpC (CSW63_12540).
(5) Indoleglycerol phosphate => L-Tryptophan. L-Serine + Indoleglycerol phosphate <=> L-Tryptophan + D-Glyceraldehyde 3-phosphate + H2O (R02722, EC 4.2.1.20). Catalysed by tryptophan synthase alpha chain: CSW63_02275; tryptophan synthase beta chain: trpB (CSW63_02270).

Ornithine biosynthesis, glutamate => ornithine (module M00028, complete in this genome)
(1) L-Glutamate => N-Acetyl-L-glutamate. Acetyl-CoA + L-Glutamate <=> CoA + N-Acetyl-L-glutamate (R00259, EC 2.3.1.1). Catalysed by glutamate N-acetyltransferase / amino-acid N-acetyltransferase: argJ (CSW63_06115); N-acetylglutamate synthase: CSW63_15920.
(2) N-Acetyl-L-glutamate => N-Acetyl-L-glutamate 5-phosphate. ATP + N-Acetyl-L-glutamate <=> ADP + N-Acetyl-L-glutamate 5-phosphate (R02649, EC 2.7.2.8). Catalysed by acetylglutamate kinase: argB (CSW63_21140).
(3) N-Acetyl-L-glutamate 5-phosphate => N-Acetyl-L-glutamate 5-semialdehyde. N-Acetyl-L-glutamate 5-semialdehyde + Orthophosphate + NADP+ <=> N-Acetyl-L-glutamate 5-phosphate + NADPH + H+ (R03443, EC 1.2.1.38). Catalysed by N-acetyl-gamma-glutamyl-phosphate reductase: argC (CSW63_13865).
(4) N-Acetyl-L-glutamate 5-semialdehyde => N-Acetylornithine. N-Acetylornithine + 2-Oxoglutarate <=> N-Acetyl-L-glutamate 5-semialdehyde + L-Glutamate (R02283, EC 2.6.1.11). Catalysed by acetylornithine/N-succinyldiaminopimelate aminotransferase: CSW63_16130.
(5) N-Acetylornithine => L-Ornithine. N-Acetylornithine + H2O <=> Acetate + L-Ornithine (R00669, EC 3.5.1.16). Catalysed by acetylornithine deacetylase: argE (CSW63_22520). Alternatively: N-Acetylornithine + L-Glutamate <=> L-Ornithine + N-Acetyl-L-glutamate (R02282, EC 2.3.1.35). Catalysed by glutamate N-acetyltransferase / amino-acid N-acetyltransferase: argJ.

Glycolysis, core module involving three-carbon compounds (module M00002, complete in this genome)
(1) Glycerone phosphate <=> D-Glyceraldehyde 3-phosphate. D-Glyceraldehyde 3-phosphate <=> Glycerone phosphate (R01015, EC 5.3.1.1). Catalysed by triosephosphate isomerase (TIM): CSW63_12510.
(2) D-Glyceraldehyde 3-phosphate <=> 3-Phospho-D-glyceroyl phosphate. D-Glyceraldehyde 3-phosphate + Orthophosphate + NAD+ <=> 3-Phospho-D-glyceroyl phosphate + NADH + H+ (R01061, EC 1.2.1.12). Catalysed by glyceraldehyde 3-phosphate dehydrogenase (phosphorylating): gap (CSW63_11165), gap (CSW63_19970).
(3) 3-Phospho-D-glyceroyl phosphate <=> 3-Phospho-D-glycerate. ATP + 3-Phospho-D-glycerate <=> ADP + 3-Phospho-D-glyceroyl phosphate (R01512, EC 2.7.2.3). Catalysed by phosphoglycerate kinase: pgk (CSW63_19975).
(4) 3-Phospho-D-glycerate <=> 2-Phospho-D-glycerate. 2-Phospho-D-glycerate <=> 3-Phospho-D-glycerate (R01518, EC 5.4.2.11). Catalysed by 2,3-bisphosphoglycerate-dependent phosphoglycerate mutase: CSW63_16220.
(5) 2-Phospho-D-glycerate <=> Phosphoenolpyruvate. 2-Phospho-D-glycerate <=> Phosphoenolpyruvate + H2O (R00658, EC 4.2.1.11). Catalysed by enolase 1/2/3: CSW63_12000.
(6) Phosphoenolpyruvate => Pyruvate. ATP + Pyruvate <=> ADP + Phosphoenolpyruvate (R00200, EC 2.7.1.40). Catalysed by pyruvate kinase: pyk (CSW63_10130).

Threonine biosynthesis, aspartate => homoserine => threonine (module M00018, complete in this genome)
(1) L-Aspartate => 4-Phospho-L-aspartate. Reaction R00480 (CSW63_18935), as in step 1 of module M00016.
(2) 4-Phospho-L-aspartate => L-Aspartate 4-semialdehyde. Reaction R02291 (CSW63_02625, CSW63_21295), as in step 2 of module M00016.
(3) L-Aspartate 4-semialdehyde => L-Homoserine. L-Homoserine + NAD+ <=> L-Aspartate 4-semialdehyde + NADH + H+ (R01773, EC 1.1.1.3). Catalysed by homoserine dehydrogenase: CSW63_13840. Alternatively: L-Homoserine + NADP+ <=> L-Aspartate 4-semialdehyde + NADPH + H+ (R01775, EC 1.1.1.3). Catalysed by homoserine dehydrogenase: CSW63_13840.
(4) L-Homoserine => O-Phospho-L-homoserine. ATP + L-Homoserine <=> ADP + O-Phospho-L-homoserine (R01771, EC 2.7.1.39). Catalysed by homoserine kinase type II: thrB (CSW63_03200).
(5) O-Phospho-L-homoserine => L-Threonine. O-Phospho-L-homoserine + H2O <=> L-Threonine + Orthophosphate (R01466, EC 4.2.3.1). Catalysed by threonine synthase: CSW63_03100.

Pentose phosphate pathway, non-oxidative phase, fructose-6P => ribose-5P (module M00007, complete in this genome)
(1) D-Fructose 6-phosphate + D-Glyceraldehyde 3-phosphate <=> D-Erythrose 4-phosphate + D-Xylulose 5-phosphate (R01067, EC 2.2.1.1). Catalysed by transketolase: tkt (CSW63_22455).
(2) D-Erythrose 4-phosphate + D-Fructose 6-phosphate <=> Sedoheptulose 7-phosphate + D-Glyceraldehyde 3-phosphate. Sedoheptulose 7-phosphate + D-Glyceraldehyde 3-phosphate <=> D-Erythrose 4-phosphate + D-Fructose 6-phosphate (R08575, EC 2.2.1.2). Catalysed by transaldolase: fsa (CSW63_22425).
(3) Sedoheptulose 7-phosphate + D-Glyceraldehyde 3-phosphate <=> D-Ribose 5-phosphate + D-Xylulose 5-phosphate (R01641, EC 2.2.1.1). Catalysed by transketolase: tkt.
(4) D-Xylulose 5-phosphate <=> D-Ribulose 5-phosphate. D-Ribulose 5-phosphate <=> D-Xylulose 5-phosphate (R01529, EC 5.1.3.1). Catalysed by ribulose-phosphate 3-epimerase: CSW63_02025.
(5) D-Ribulose 5-phosphate <=> D-Ribose 5-phosphate. D-Ribose 5-phosphate <=> D-Ribulose 5-phosphate (R01056, EC 5.3.1.6). Catalysed by ribose 5-phosphate isomerase A: rpiA (CSW63_16435); ribose 5-phosphate isomerase B: rpiB (CSW63_12110).

Serine biosynthesis, glycerate-3P => serine (module M00020, complete in this genome)
(1) 3-Phospho-D-glycerate <=> 3-Phosphonooxypyruvate. 3-Phospho-D-glycerate + NAD+ <=> 3-Phosphonooxypyruvate + NADH + H+ (R01513, EC 1.1.1.95). Catalysed by D-3-phosphoglycerate dehydrogenase / 2-oxoglutarate reductase: CSW63_19810.
(2) 3-Phosphonooxypyruvate <=> O-Phospho-L-serine. O-Phospho-L-serine + 2-Oxoglutarate <=> 3-Phosphonooxypyruvate + L-Glutamate (R04173, EC 2.6.1.52). Catalysed by phosphoserine aminotransferase: CSW63_19815.
(3) O-Phospho-L-serine => L-Serine. O-Phospho-L-serine + H2O <=> L-Serine + Orthophosphate (R00582, EC 3.1.3.3). Catalysed by phosphoserine phosphatase: serB (CSW63_09870).

Citrate cycle, first carbon oxidation, oxaloacetate => 2-oxoglutarate (module M00010, complete in this genome)
(1) Oxaloacetate + Acetyl-CoA => Citrate. Citrate + CoA <=> Acetyl-CoA + H2O + Oxaloacetate (R00351, EC 2.3.3.1). Catalysed by citrate synthase: gltA (CSW63_12575), CSW63_22575, CSW63_22580.
(2) Citrate => Isocitrate. Citrate <=> cis-Aconitate + H2O (R01325, EC 4.2.1.3). Catalysed by aconitate hydratase A / 2-methylisocitrate dehydratase: acnA (CSW63_22705). Then: Isocitrate <=> cis-Aconitate + H2O (R01900, EC 4.2.1.3). Catalysed by aconitate hydratase A / 2-methylisocitrate dehydratase: acnA. Alternatively: Citrate <=> Isocitrate (R01324, EC 4.2.1.3). Catalysed by aconitate hydratase A / 2-methylisocitrate dehydratase: acnA.
(3) Isocitrate => 2-Oxoglutarate. Isocitrate + NADP+ <=> Oxalosuccinate + NADPH + H+ (R01899, EC 1.1.1.42). Catalysed by isocitrate dehydrogenase: CSW63_17100. Then: Oxalosuccinate <=> 2-Oxoglutarate + CO2 (R00268, EC 1.1.1.42). Catalysed by isocitrate dehydrogenase: CSW63_17100. Alternatively: Isocitrate + NADP+ <=> 2-Oxoglutarate + CO2 + NADPH + H+ (R00267, EC 1.1.1.42). Catalysed by isocitrate dehydrogenase: CSW63_17100.

Proline biosynthesis, glutamate => proline (module M00015, complete in this genome)
(1) L-Glutamate => L-Glutamyl 5-phosphate. ATP + L-Glutamate <=> ADP + L-Glutamyl 5-phosphate (R00239, EC 2.7.2.11). Catalysed by glutamate 5-kinase: CSW63_20990.
(2) L-Glutamyl 5-phosphate => L-Glutamate 5-semialdehyde. L-Glutamate 5-semialdehyde + Orthophosphate + NADP+ <=> L-Glutamyl 5-phosphate + NADPH + H+ (R03313, EC 1.2.1.41). Catalysed by glutamate-5-semialdehyde dehydrogenase: CSW63_02920.
(3) L-Glutamate 5-semialdehyde => (S)-1-Pyrroline-5-carboxylate. L-Glutamate 5-semialdehyde <=> (S)-1-Pyrroline-5-carboxylate + H2O (R03314). Non-enzymatic.
(4) (S)-1-Pyrroline-5-carboxylate => L-Proline. L-Proline + NADP+ <=> (S)-1-Pyrroline-5-carboxylate + NADPH + H+ (R01251, EC 1.5.1.2). Catalysed by pyrroline-5-carboxylate reductase: proC (CSW63_04490).

Arginine biosynthesis, ornithine => arginine (module M00844, complete in this genome)
(1) Carbamoyl phosphate + L-Ornithine => L-Citrulline. Carbamoyl phosphate + L-Ornithine <=> Orthophosphate + L-Citrulline (R01398, EC 2.1.3.3). Catalysed by ornithine carbamoyltransferase: argF (CSW63_16125).
(2) L-Citrulline + L-Aspartate => N-(L-Arginino)succinate. ATP + L-Citrulline + L-Aspartate <=> AMP + Diphosphate + N-(L-Arginino)succinate (R01954, EC 6.3.4.5). Catalysed by argininosuccinate synthase: CSW63_21945.
(3) N-(L-Arginino)succinate => L-Arginine + Fumarate. N-(L-Arginino)succinate <=> Fumarate + L-Arginine (R01086, EC 4.3.2.1). Catalysed by argininosuccinate lyase: argH (CSW63_15930).

Cysteine biosynthesis, serine => cysteine (module M00021, complete in this genome)
(1) L-Serine => O-Acetyl-L-serine. L-Serine + Acetyl-CoA <=> O-Acetyl-L-serine + CoA (R00586, EC 2.3.1.30). Catalysed by serine O-acetyltransferase: cysE (CSW63_07425).
(2) O-Acetyl-L-serine + Hydrogen sulfide => L-Cysteine. O-Acetyl-L-serine + Hydrogen sulfide <=> L-Cysteine + Acetate (R00897, EC 2.5.1.47). Catalysed by cysteine synthase: CSW63_13205, cysK (CSW63_22485).

Methionine biosynthesis, aspartate => homoserine => methionine (module M00017, partly present)
(1) L-Aspartate => 4-Phospho-L-aspartate. Reaction R00480 (CSW63_18935), as in step 1 of module M00016.
(2) 4-Phospho-L-aspartate => L-Aspartate 4-semialdehyde. Reaction R02291 (CSW63_02625, CSW63_21295), as in step 2 of module M00016.
(3) L-Aspartate 4-semialdehyde => L-Homoserine. Reaction R01773 (CSW63_13840), as in step 3 of module M00018. Alternatively: Reaction R01775 (CSW63_13840), as in step 3 of module M00018.
(4) L-Homoserine => O-Succinyl-L-homoserine. Succinyl-CoA + L-Homoserine <=> CoA + O-Succinyl-L-homoserine (R01777, EC 2.3.1.46). Catalysed by homoserine O-acetyltransferase/O-succinyltransferase: CSW63_04630, CSW63_05525.
(5) O-Succinyl-L-homoserine => L-Cystathionine. Reaction R03260.
(6) From the product of step 3: L-Homoserine => O-Phospho-L-homoserine. Reaction R01771 (thrB), as in step 4 of module M00018.
(7) O-Phospho-L-homoserine => L-Cystathionine. Reaction R13363.
(8) L-Cystathionine => L-Homocysteine. L-Cystathionine + H2O <=> L-Homocysteine + Ammonia + Pyruvate (R01286, EC 4.4.1.13). Catalysed by cysteine-S-conjugate beta-lyase: metC (CSW63_13215), metC (CSW63_14865).
(9) L-Homocysteine => L-Methionine. 5-Methyltetrahydrofolate + L-Homocysteine <=> Tetrahydrofolate + L-Methionine (R00946, EC 2.1.1.13). Catalysed by 5-methyltetrahydrofolate--homocysteine methyltransferase: CSW63_09650, CSW63_09655.

Histidine biosynthesis, PRPP => histidine (module M00026, partly present)
(1) 5-Phospho-alpha-D-ribose 1-diphosphate => 1-(5-Phospho-D-ribosyl)-ATP. 1-(5-Phospho-D-ribosyl)-ATP + Diphosphate <=> ATP + 5-Phospho-alpha-D-ribose 1-diphosphate (R01071, EC 2.4.2.17). Catalysed by ATP phosphoribosyltransferase: CSW63_02470; ATP phosphoribosyltransferase regulatory subunit: CSW63_02465.
(2) 1-(5-Phospho-D-ribosyl)-ATP => Phosphoribosyl-AMP. 1-(5-Phospho-D-ribosyl)-ATP + H2O <=> Phosphoribosyl-AMP + Diphosphate (R04035, EC 3.6.1.31). Catalysed by phosphoribosyl-ATP pyrophosphohydrolase: CSW63_23065.
(3) Phosphoribosyl-AMP => 5-(5-Phospho-D-ribosylaminoformimino)-1-(5-phosphoribosyl)-imidazole-4-carboxamide. Phosphoribosyl-AMP + H2O <=> 5-(5-Phospho-D-ribosylaminoformimino)-1-(5-phosphoribosyl)-imidazole-4-carboxamide (R04037, EC 3.5.4.19). Catalysed by phosphoribosyl-AMP cyclohydrolase: hisI (CSW63_04315).
(4) 5-(5-Phospho-D-ribosylaminoformimino)-1-(5-phosphoribosyl)-imidazole-4-carboxamide <=> N-(5'-Phospho-D-1'-ribulosylformimino)-5-amino-1-(5''-phospho-D-ribosyl)-4-imidazolecarboxamide (R04640, EC 5.3.1.16). Catalysed by phosphoribosylformimino-5-aminoimidazole carboxamide ribotide isomerase: hisA (CSW63_23055).
(5) N-(5'-Phospho-D-1'-ribulosylformimino)-5-amino-1-(5''-phospho-D-ribosyl)-4-imidazolecarboxamide => D-erythro-1-(Imidazol-4-yl)glycerol 3-phosphate. N-(5'-Phospho-D-1'-ribulosylformimino)-5-amino-1-(5''-phospho-D-ribosyl)-4-imidazolecarboxamide + L-Glutamine <=> D-erythro-1-(Imidazol-4-yl)glycerol 3-phosphate + 1-(5'-Phosphoribosyl)-5-amino-4-imidazolecarboxamide + L-Glutamate (R04558, EC 4.3.2.10). Catalysed by imidazole glycerol-phosphate synthase subunit HisF: hisF (CSW63_23060); imidazole glycerol-phosphate synthase subunit HisH: hisH (CSW63_23050).
(6) D-erythro-1-(Imidazol-4-yl)glycerol 3-phosphate => 3-(Imidazol-4-yl)-2-oxopropyl phosphate. D-erythro-1-(Imidazol-4-yl)glycerol 3-phosphate <=> 3-(Imidazol-4-yl)-2-oxopropyl phosphate + H2O (R03457, EC 4.2.1.19). Catalysed by imidazoleglycerol-phosphate dehydratase: hisB (CSW63_23045).
(7) 3-(Imidazol-4-yl)-2-oxopropyl phosphate => L-Histidinol phosphate. L-Histidinol phosphate + 2-Oxoglutarate <=> 3-(Imidazol-4-yl)-2-oxopropyl phosphate + L-Glutamate (R03243, EC 2.6.1.9). Catalysed by histidinol-phosphate aminotransferase: CSW63_15995, CSW63_17220.
(8) L-Histidinol phosphate => L-Histidinol. Reaction R03013.
(9) L-Histidinol => L-Histidinal. L-Histidinol + NAD+ <=> L-Histidinal + NADH + H+ (R03012, EC 1.1.1.23). Catalysed by histidinol dehydrogenase: hisD (CSW63_16740).
(10) L-Histidinal => L-Histidine. L-Histidinal + H2O + NAD+ <=> L-Histidine + NADH + H+ (R01163, EC 1.1.1.23). Catalysed by histidinol dehydrogenase: hisD.

Isoleucine biosynthesis, pyruvate => 2-oxobutanoate (module M00535, partly present)
(1) Pyruvate => (R)-2-Methylmalate. Reaction R07399.
(2) (R)-2-Methylmalate => 2-Methylmaleate. (R)-2-Methylmalate <=> 2-Methylmaleate + H2O (R03896, EC 4.2.1.35). Catalysed by 3-isopropylmalate/(R)-2-methylmalate dehydratase large subunit: leuC (CSW63_21580); 3-isopropylmalate/(R)-2-methylmalate dehydratase small subunit: leuD (CSW63_21585).
(3) 2-Methylmaleate => D-erythro-3-Methylmalate. 2-Methylmaleate + H2O <=> D-erythro-3-Methylmalate (R03898, EC 4.2.1.35). Catalysed by 3-isopropylmalate/(R)-2-methylmalate dehydratase large subunit: leuC; 3-isopropylmalate/(R)-2-methylmalate dehydratase small subunit: leuD.
(4) D-erythro-3-Methylmalate => 2-Oxobutanoate. 2-Oxobutanoate + CO2 + NADH + H+ <=> D-erythro-3-Methylmalate + NAD+ (R00994, EC 1.1.1.85). Catalysed by 3-isopropylmalate dehydrogenase: leuB (CSW63_21595).

Phenylalanine biosynthesis, chorismate => phenylpyruvate => phenylalanine (module M00024, partly present)
(1) Chorismate => Prephenate. Reaction R01715.
(2) Prephenate => Phenylpyruvate. Prephenate <=> Phenylpyruvate + H2O + CO2 (R01373, EC 4.2.1.51). Catalysed by prephenate dehydratase: CSW63_06775.
(3) Phenylpyruvate => L-Phenylalanine. L-Phenylalanine + 2-Oxoglutarate <=> Phenylpyruvate + L-Glutamate (R00694, EC 2.6.1.1, 2.6.1.57, 2.6.1.9). Catalysed by aspartate aminotransferase: CSW63_10555; histidinol-phosphate aminotransferase: CSW63_15995, CSW63_17220; aromatic-amino-acid transaminase: CSW63_08030.

Tyrosine biosynthesis, chorismate => HPP => tyrosine (module M00025, partly present)
(1) Chorismate => Prephenate. Reaction R01715.
(2) Prephenate => 3-(4-Hydroxyphenyl)pyruvate. Prephenate + NAD+ <=> 3-(4-Hydroxyphenyl)pyruvate + CO2 + NADH + H+ (R01728, EC 1.3.1.12). Catalysed by cyclohexadieny/prephenate dehydrogenase: CSW63_16000.
(3) 3-(4-Hydroxyphenyl)pyruvate => L-Tyrosine. L-Tyrosine + 2-Oxoglutarate <=> 3-(4-Hydroxyphenyl)pyruvate + L-Glutamate (R00734, EC 2.6.1.1, 2.6.1.57, 2.6.1.9). Catalysed by aspartate aminotransferase: CSW63_10555; histidinol-phosphate aminotransferase: CSW63_15995, CSW63_17220; aromatic-amino-acid transaminase: CSW63_08030.

Tyrosine biosynthesis, chorismate => arogenate => tyrosine (module M00040, partly present)
(1) Chorismate => Prephenate. Reaction R01715.
(2) Prephenate => L-Arogenate. Oxaloacetate + L-Arogenate <=> L-Aspartate + Prephenate (R01731, EC 2.6.1.57). Catalysed by aromatic-amino-acid transaminase: CSW63_08030.
(3) L-Arogenate => L-Tyrosine. L-Arogenate + NAD+ <=> L-Tyrosine + CO2 + NADH + H+ (R00732, EC 1.3.1.43). Catalysed by cyclohexadieny/prephenate dehydrogenase: CSW63_16000.

Further reactions
* N-Acetyl-L-citrulline => L-Citrulline. N-Acetyl-L-citrulline + H2O <=> Acetate + L-Citrulline (R09107, EC 3.5.1.16). Catalysed by acetylornithine deacetylase: argE.
* L-Threonine => 2-Oxobutanoate. L-Threonine <=> 2-Oxobutanoate + Ammonia (R00996, EC 4.3.1.19). Catalysed by threonine dehydratase: CSW63_02200, CSW63_06000, CSW63_22540.
* L-Methionine => S-Adenosyl-L-methionine. Orthophosphate + Diphosphate + S-Adenosyl-L-methionine <=> ATP + L-Methionine + H2O (R00177, EC 2.5.1.6). Catalysed by S-adenosylmethionine synthetase: CSW63_01835.
* S-Adenosyl-L-homocysteine => S-Ribosyl-L-homocysteine. S-Adenosyl-L-homocysteine + H2O <=> S-Ribosyl-L-homocysteine + Adenine (R00194, EC 3.2.2.9). Catalysed by adenosylhomocysteine nucleosidase: CSW63_16250.
* D-Fructose 1,6-bisphosphate <=> D-Glyceraldehyde 3-phosphate. D-Fructose 1,6-bisphosphate <=> Glycerone phosphate + D-Glyceraldehyde 3-phosphate (R01068, EC 4.1.2.13). Catalysed by fructose-bisphosphate aldolase, class II: CSW63_19980.
* L-Arogenate => L-Phenylalanine. L-Arogenate <=> L-Phenylalanine + H2O + CO2 (R00691, EC 4.2.1.51). Catalysed by prephenate dehydratase: CSW63_06775.
* D-Ribose 5-phosphate => 5-Phospho-alpha-D-ribose 1-diphosphate. ATP + D-Ribose 5-phosphate <=> AMP + 5-Phospho-alpha-D-ribose 1-diphosphate (R01049, EC 2.7.6.1). Catalysed by ribose-phosphate pyrophosphokinase: CSW63_01200, CSW63_04460.
* 3-Methyl-2-oxobutanoic acid => alpha-Isopropylmalate. alpha-Isopropylmalate + CoA <=> Acetyl-CoA + 3-Methyl-2-oxobutanoic acid + H2O (R01213, EC 2.3.3.13). Catalysed by 2-isopropylmalate synthase: CSW63_10590.
* alpha-Isopropylmalate => (2R,3S)-3-Isopropylmalate. (2R,3S)-3-Isopropylmalate <=> alpha-Isopropylmalate (R10170, EC 4.2.1.33). Catalysed by 3-isopropylmalate/(R)-2-methylmalate dehydratase large subunit: leuC; 3-isopropylmalate/(R)-2-methylmalate dehydratase small subunit: leuD.
* (2R,3S)-3-Isopropylmalate => 4-Methyl-2-oxopentanoate. (2R,3S)-3-Isopropylmalate + NAD+ <=> 4-Methyl-2-oxopentanoate + CO2 + NADH + H+ (R10052, EC 1.1.1.85). Catalysed by 3-isopropylmalate dehydrogenase: leuB.
* L-Aspartate <=> Oxaloacetate. L-Aspartate + 2-Oxoglutarate <=> Oxaloacetate + L-Glutamate (R00355, EC 2.6.1.1). Catalysed by aspartate aminotransferase: CSW63_10555.
* L-Aspartate => L-Asparagine. ATP + L-Aspartate + L-Glutamine + H2O <=> AMP + Diphosphate + L-Asparagine + L-Glutamate (R00578, EC 6.3.5.4). Catalysed by asparagine synthase (glutamine-hydrolysing): CSW63_00115, CSW63_03920, CSW63_14575.
* L-Glutamate => L-Glutamine. ATP + L-Glutamate + Ammonia <=> ADP + Orthophosphate + L-Glutamine (R00253, EC 6.3.1.2). Catalysed by glutamine synthetase: CSW63_05825, CSW63_05865, glnA (CSW63_12915).
* L-Glutamine => L-Glutamate. 2 L-Glutamate + NADP+ <=> L-Glutamine + 2-Oxoglutarate + NADPH + H+ (R00114, EC 1.4.1.13). Catalysed by glutamate synthase (NADPH) large chain: CSW63_22395; glutamate synthase (NADPH) small chain: CSW63_22390.
* L-Threonine <=> Glycine. L-Threonine <=> Glycine + Acetaldehyde (R00751, EC 4.1.2.48). Catalysed by threonine aldolase: CSW63_06065.
* Glycine <=> L-Serine. 5,10-Methylenetetrahydrofolate + Glycine + H2O <=> Tetrahydrofolate + L-Serine (R00945, EC 2.1.2.1). Catalysed by glycine hydroxymethyltransferase: CSW63_13975.
* L-Serine => Pyruvate. L-Serine <=> Pyruvate + Ammonia (R00220, EC 4.3.1.17, 4.3.1.19). Catalysed by L-serine dehydratase: CSW63_05980; threonine dehydratase: CSW63_02200, CSW63_06000, CSW63_22540.
* (S)-1-Pyrroline-5-carboxylate => L-Proline. L-Proline + NAD+ <=> (S)-1-Pyrroline-5-carboxylate + NADH + H+ (R01248, EC 1.5.1.2). Catalysed by pyrroline-5-carboxylate reductase: proC.
* O-Phospho-L-serine => L-Cysteine. O-Phospho-L-serine + Hydrogen sulfide <=> L-Cysteine + Orthophosphate (R07274, EC 2.5.1.47). Catalysed by cysteine synthase: CSW63_13205, cysK.
* L-Phenylalanine => L-Tyrosine. Tetrahydrobiopterin + L-Phenylalanine + Oxygen <=> Dihydrobiopterin + L-Tyrosine + H2O (R01795, EC 1.14.16.1). Catalysed by phenylalanine-4-hydroxylase: CSW63_10955.
* L-Histidinol => L-Histidine. L-Histidinol + 2 NAD+ + H2O <=> L-Histidine + 2 NADH + 2 H+ (R01158, EC 1.1.1.23). Catalysed by histidinol dehydrogenase: hisD.
* L-Leucine <=> 4-Methyl-2-oxopentanoate. L-Leucine + 2-Oxoglutarate <=> 4-Methyl-2-oxopentanoate + L-Glutamate (R01090, EC 2.6.1.42). Catalysed by branched-chain amino acid aminotransferase: CSW63_06680, CSW63_06805.

Modules complete in this genome
* Valine/isoleucine biosynthesis, pyruvate => valine / 2-oxobutanoate => isoleucine (M00019)
* Serine biosynthesis, glycerate-3P => serine (M00020)
* Cysteine biosynthesis, serine => cysteine (M00021)
* Shikimate pathway, phosphoenolpyruvate + erythrose-4P => chorismate (M00022)
* Tryptophan biosynthesis, chorismate => tryptophan (M00023)
* Ornithine biosynthesis, glutamate => ornithine (M00028)
* Citrate cycle, first carbon oxidation, oxaloacetate => 2-oxoglutarate (M00010)
* Glycolysis, core module involving three-carbon compounds (M00002)
* PRPP biosynthesis, ribose-5P => PRPP (M00005)
* Pentose phosphate pathway, non-oxidative phase, fructose-6P => ribose-5P (M00007)
* Proline biosynthesis, glutamate => proline (M00015)
* Lysine biosynthesis, succinyl-DAP pathway, aspartate => lysine (M00016)
* Threonine biosynthesis, aspartate => homoserine => threonine (M00018)
* Isoleucine biosynthesis, threonine => 2-oxobutanoate => isoleucine (M00570)
* Leucine biosynthesis, 2-oxoisovalerate => 2-oxoisocaproate (M00432)
* Arginine biosynthesis, ornithine => arginine (M00844)
